One subsystem of pcm.v1 (emilpaulitz/PCM), a genome-scale metabolic model of Arabidopsis thaliana: 264 reactions and 4 genes (part 1 of 3).

1. galactolipase, EC 3.1.1.26
   2 H2O, water [chloroplast] + [GL0501] MGDG(16:1(7Z)/16:1(7Z)) [chloroplastMembrane] → 2 H+, proton [chloroplast] + 3-beta-D-Galactosyl-sn-glycerol [chloroplast] + 2 [FA0101] FA 16:1(7Z) [chloroplastMembrane]
   Genes: DGL

2. galactolipase, EC 3.1.1.26
   2 H2O, water [chloroplast] + [GL0501] MGDG(18:3(9Z,12Z,15Z)/16:2(7Z,10Z)), prokaryotic [chloroplastMembrane] → 2 H+, proton [chloroplast] + 3-beta-D-Galactosyl-sn-glycerol [chloroplast] + [FA0101] FA 16:2(7Z,10Z) [chloroplastMembrane] + [FA0101] FA 18:3(9Z,12Z,15Z) [chloroplastMembrane]
   Genes: DGL

3. galactolipase, EC 3.1.1.26
   2 H2O, water [chloroplast] + [GL0501] MGDG(18:3(9Z,12Z,15Z)/16:3(7Z,10Z,13Z)), prokaryotic [chloroplastMembrane] → 2 H+, proton [chloroplast] + 3-beta-D-Galactosyl-sn-glycerol [chloroplast] + [FA0101] FA 16:3(7Z,10Z,13Z) [chloroplastMembrane] + [FA0101] FA 18:3(9Z,12Z,15Z) [chloroplastMembrane]
   Genes: DGL

4. galactolipase, EC 3.1.1.26
   2 H2O, water [chloroplast] + [GL0501] MGDG(18:2(9Z,12Z)/18:2(9Z,12Z)) [chloroplastMembrane] → 2 H+, proton [chloroplast] + 3-beta-D-Galactosyl-sn-glycerol [chloroplast] + 2 [FA0101] FA 18:2(9Z,12Z) [chloroplastMembrane]
   Genes: DGL

5. galactolipase, EC 3.1.1.26
   2 H2O, water [chloroplast] + [GL0501] MGDG(18:2(9Z,12Z)_18:3(9Z,12Z,15Z)) [chloroplastMembrane] → 2 H+, proton [chloroplast] + 3-beta-D-Galactosyl-sn-glycerol [chloroplast] + [FA0101] FA 18:2(9Z,12Z) [chloroplastMembrane] + [FA0101] FA 18:3(9Z,12Z,15Z) [chloroplastMembrane]
   Genes: DGL

6. galactolipase, EC 3.1.1.26
   2 H2O, water [chloroplast] + [GL0501] MGDG(18:3(9Z,12Z,15Z)/18:3(9Z,12Z,15Z)) [chloroplastMembrane] → 2 H+, proton [chloroplast] + 3-beta-D-Galactosyl-sn-glycerol [chloroplast] + 2 [FA0101] FA 18:3(9Z,12Z,15Z) [chloroplastMembrane]
   Genes: DGL

7. galactolipase, EC 3.1.1.26
   2 H2O, water [chloroplast] + [GL0501] MGDG(16:1(7Z)/16:2(7Z,10Z)) [chloroplastMembrane] → 2 H+, proton [chloroplast] + 3-beta-D-Galactosyl-sn-glycerol [chloroplast] + [FA0101] FA 16:1(7Z) [chloroplastMembrane] + [FA0101] FA 16:2(7Z,10Z) [chloroplastMembrane]
   Genes: DGL

8. galactolipase, EC 3.1.1.26
   2 H2O, water [chloroplast] + [GL0501] MGDG(16:2(7Z,10Z)/16:2(7Z,10Z)) [chloroplastMembrane] → 2 H+, proton [chloroplast] + 3-beta-D-Galactosyl-sn-glycerol [chloroplast] + 2 [FA0101] FA 16:2(7Z,10Z) [chloroplastMembrane]
   Genes: DGL

9. galactolipase, EC 3.1.1.26
   2 H2O, water [chloroplast] + [GL0501] MGDG(16:2(7Z,10Z)/16:3(7Z,10Z,13Z)) [chloroplastMembrane] → 2 H+, proton [chloroplast] + 3-beta-D-Galactosyl-sn-glycerol [chloroplast] + [FA0101] FA 16:2(7Z,10Z) [chloroplastMembrane] + [FA0101] FA 16:3(7Z,10Z,13Z) [chloroplastMembrane]
   Genes: DGL

10. galactolipase, EC 3.1.1.26
   2 H2O, water [chloroplast] + [GL0501] MGDG(18:1(9Z)/16:1(7Z)), prokaryotic [chloroplastMembrane] → 2 H+, proton [chloroplast] + 3-beta-D-Galactosyl-sn-glycerol [chloroplast] + [FA0101] FA 16:1(7Z) [chloroplastMembrane] + [FA0101] FA 18:1(9Z) [chloroplast]
   Genes: DGL

11. galactolipase, EC 3.1.1.26
   2 H2O, water [chloroplast] + [GL0501] MGDG(18:2(9Z,12Z)/16:1(7Z)), prokaryotic [chloroplastMembrane] → 2 H+, proton [chloroplast] + 3-beta-D-Galactosyl-sn-glycerol [chloroplast] + [FA0101] FA 16:1(7Z) [chloroplastMembrane] + [FA0101] FA 18:2(9Z,12Z) [chloroplastMembrane]
   Genes: DGL

12. galactolipase, EC 3.1.1.26
   2 H2O, water [chloroplast] + [GL0501] MGDG(18:1(9Z)/16:2(7Z,10Z)), prokaryotic [chloroplastMembrane] → 2 H+, proton [chloroplast] + 3-beta-D-Galactosyl-sn-glycerol [chloroplast] + [FA0101] FA 16:2(7Z,10Z) [chloroplastMembrane] + [FA0101] FA 18:1(9Z) [chloroplast]
   Genes: DGL

13. galactolipase, EC 3.1.1.26
   2 H2O, water [chloroplast] + [GL0501] MGDG(18:2(9Z,12Z)/16:2(7Z,10Z)), prokaryotic [chloroplastMembrane] → 2 H+, proton [chloroplast] + 3-beta-D-Galactosyl-sn-glycerol [chloroplast] + [FA0101] FA 16:2(7Z,10Z) [chloroplastMembrane] + [FA0101] FA 18:2(9Z,12Z) [chloroplastMembrane]
   Genes: DGL

14. galactolipase, EC 3.1.1.26
   2 H2O, water [chloroplast] + [GL0501] MGDG(18:2(9Z,12Z)/16:3(7Z,10Z,13Z)), prokaryotic [chloroplastMembrane] → 2 H+, proton [chloroplast] + 3-beta-D-Galactosyl-sn-glycerol [chloroplast] + [FA0101] FA 16:3(7Z,10Z,13Z) [chloroplastMembrane] + [FA0101] FA 18:2(9Z,12Z) [chloroplastMembrane]
   Genes: DGL

15. galactolipid galactosyltransferase, EC 2.4.1.184
   [GL0501] MGDG(16:0/16:0) + [GL0501] MGDG(18:2(9Z,12Z)_18:3(9Z,12Z,15Z)) → [GL0201] DG(16:0/16:0) + [GL0501] DGDG(18:2(9Z,12Z)_18:3(9Z,12Z,15Z))  (chloroplastMembrane)
   Genes: SFR2

16. phytyl ester synthase, EC 2.3.1.-
   [FA0706] 16:0-acp [Hexadecanoyl-[acyl-carrier-protein]] [chloroplast] + [GL0201] DG(16:0/16:0) [chloroplastMembrane] → holo-[acyl-carrier-protein] [chloroplast] + [GL0301] TG(16:0/16:0/16:0) [plastoglobuli]
   Genes: PES1 or PES2

17. phytyl ester synthase, EC 2.3.1.-
   [FA0705] CoA 18:2(9Z,12Z) [Linoleoyl-CoA] [chloroplastMembrane] + [GL0201] DG(16:0/16:0) [chloroplastMembrane] → CoA [chloroplast] + [GL0301] TG(16:0/16:0/18:2(9Z,12Z)) [plastoglobuli]
   Genes: PES1 or PES2

18. phytyl ester synthase, EC 2.3.1.-
   [FA0705] CoA 18:3(9Z,12Z,15Z) [Linolenoyl-CoA] [chloroplastMembrane] + [GL0201] DG(16:0/16:0) [chloroplastMembrane] → CoA [chloroplast] + [GL0301] TG(16:0_16:0_18:3(9Z,12Z,15Z)) [plastoglobuli]
   Genes: PES1 or PES2

19. phytyl ester synthase, EC 2.3.1.-
   [FA0705] CoA 16:1(7Z) [cis-hexadec-7-enoyl-CoA] [chloroplastMembrane] + [GL0201] DG(16:0/16:0) [chloroplastMembrane] → CoA [chloroplast] + [GL0301] TG(16:0_16:0_16:1(7Z)) [plastoglobuli]
   Genes: PES1 or PES2

20. phytyl ester synthase, EC 2.3.1.-
   [FA0705] CoA 16:2(7Z,10Z) [(7Z,10Z)-Hexadecadienoyl-CoA] [chloroplastMembrane] + [GL0201] DG(16:0/16:0) [chloroplastMembrane] → CoA [chloroplast] + [GL0301] TG(16:0/16:0/16:2(7Z,10Z)) [plastoglobuli]
   Genes: PES1 or PES2

21. phytyl ester synthase, EC 2.3.1.-
   [FA0705] CoA 16:3(7Z,10Z,13Z) [(7Z,10Z,13Z)-Hexadecatrienoyl-CoA] [chloroplastMembrane] + [GL0201] DG(16:0/16:0) [chloroplastMembrane] → CoA [chloroplast] + [GL0301] TG(16:0/16:0/16:3(7Z,10Z,13Z)) [plastoglobuli]
   Genes: PES1 or PES2

22. phytyl ester synthase, EC 2.3.1.-
   [FA0706] 18:0-acp [Stearoyl-(acyl-carrier-protein)] [chloroplast] + [GL0201] DG(16:0/16:0) [chloroplastMembrane] → holo-[acyl-carrier-protein] [chloroplast] + [GL0301] TG(16:0/16:0/18:0) [plastoglobuli]
   Genes: PES1 or PES2

23. phytyl ester synthase, EC 2.3.1.-
   [FA0706] 18:1(9Z)-acp [Oleoyl-(acyl-carrier-protein)] [chloroplast] + [GL0201] DG(16:0/16:0) [chloroplastMembrane] → holo-[acyl-carrier-protein] [chloroplast] + [GL0301] TG(16:0_16:0_18:1(9Z)) [plastoglobuli]
   Genes: PES1 or PES2

24. galactolipid galactosyltransferase, EC 2.4.1.184
   [GL0501] MGDG(16:1(7Z)/16:1(7Z)) + [GL0501] MGDG(18:3(9Z,12Z,15Z)/18:3(9Z,12Z,15Z)) → [GL0201] DG(16:1(7Z)/16:1(7Z)) + [GL0501] DGDG(18:3(9Z,12Z,15Z)/18:3(9Z,12Z,15Z))  (chloroplastMembrane)
   Genes: SFR2

25. phytyl ester synthase, EC 2.3.1.-
   [FA0705] CoA 18:2(9Z,12Z) [Linoleoyl-CoA] [chloroplastMembrane] + [GL0201] DG(16:1(7Z)/16:1(7Z)) [chloroplastMembrane] → CoA [chloroplast] + [GL0301] TG(16:1(7Z)_16:1(7Z)_18:2(9Z,12Z)) [plastoglobuli]
   Genes: PES1 or PES2

26. phytyl ester synthase, EC 2.3.1.-
   [FA0705] CoA 18:3(9Z,12Z,15Z) [Linolenoyl-CoA] [chloroplastMembrane] + [GL0201] DG(16:1(7Z)/16:1(7Z)) [chloroplastMembrane] → CoA [chloroplast] + [GL0301] TG(16:1(7Z)/16:1(7Z)/18:3(9Z,12Z,15Z)) [plastoglobuli]
   Genes: PES1 or PES2

27. phytyl ester synthase, EC 2.3.1.-
   [FA0705] CoA 16:1(7Z) [cis-hexadec-7-enoyl-CoA] [chloroplastMembrane] + [GL0201] DG(16:1(7Z)/16:1(7Z)) [chloroplastMembrane] → CoA [chloroplast] + [GL0301] TG(16:1(7Z)/16:1(7Z)/16:1(7Z)) [plastoglobuli]
   Genes: PES1 or PES2

28. phytyl ester synthase, EC 2.3.1.-
   [FA0706] 16:0-acp [Hexadecanoyl-[acyl-carrier-protein]] [chloroplast] + [GL0201] DG(16:1(7Z)/16:1(7Z)) [chloroplastMembrane] → holo-[acyl-carrier-protein] [chloroplast] + [GL0301] TG(16:0_16:1(7Z)_16:1(7Z)) [plastoglobuli]
   Genes: PES1 or PES2

29. phytyl ester synthase, EC 2.3.1.-
   [FA0705] CoA 16:2(7Z,10Z) [(7Z,10Z)-Hexadecadienoyl-CoA] [chloroplastMembrane] + [GL0201] DG(16:1(7Z)/16:1(7Z)) [chloroplastMembrane] → CoA [chloroplast] + [GL0301] TG(16:1(7Z)_16:1(7Z)_16:2(7Z,10Z)) [plastoglobuli]
   Genes: PES1 or PES2

30. phytyl ester synthase, EC 2.3.1.-
   [FA0705] CoA 16:3(7Z,10Z,13Z) [(7Z,10Z,13Z)-Hexadecatrienoyl-CoA] [chloroplastMembrane] + [GL0201] DG(16:1(7Z)/16:1(7Z)) [chloroplastMembrane] → CoA [chloroplast] + [GL0301] TG(16:1(7Z)/16:1(7Z)/16:3(7Z,10Z,13Z)) [plastoglobuli]
   Genes: PES1 or PES2

31. phytyl ester synthase, EC 2.3.1.-
   [FA0706] 18:0-acp [Stearoyl-(acyl-carrier-protein)] [chloroplast] + [GL0201] DG(16:1(7Z)/16:1(7Z)) [chloroplastMembrane] → holo-[acyl-carrier-protein] [chloroplast] + [GL0301] TG(16:1(7Z)/16:1(7Z)/18:0) [plastoglobuli]
   Genes: PES1 or PES2

32. phytyl ester synthase, EC 2.3.1.-
   [FA0706] 18:1(9Z)-acp [Oleoyl-(acyl-carrier-protein)] [chloroplast] + [GL0201] DG(16:1(7Z)/16:1(7Z)) [chloroplastMembrane] → holo-[acyl-carrier-protein] [chloroplast] + [GL0301] TG(16:1(7Z)_16:1(7Z)_18:1(9Z)) [plastoglobuli]
   Genes: PES1 or PES2

33. galactolipid galactosyltransferase, EC 2.4.1.184
   [GL0501] MGDG(16:1(7Z)/16:1(7Z)) + [GL0501] MGDG(18:3(9Z,12Z,15Z)/16:2(7Z,10Z)), prokaryotic → [GL0201] DG(16:1(7Z)/16:1(7Z)) + [GL0501] DGDG(18:3(9Z,12Z,15Z)/16:2(7Z,10Z)), prokaryotic  (chloroplastMembrane)
   Genes: SFR2

34. galactolipid galactosyltransferase, EC 2.4.1.184
   [GL0501] MGDG(16:1(7Z)/16:1(7Z)) + [GL0501] MGDG(18:3(9Z,12Z,15Z)/16:3(7Z,10Z,13Z)), prokaryotic → [GL0201] DG(16:1(7Z)/16:1(7Z)) + [GL0501] DGDG(18:3(9Z,12Z,15Z)/16:3(7Z,10Z,13Z)), prokaryotic  (chloroplastMembrane)
   Genes: SFR2

35. galactolipid galactosyltransferase, EC 2.4.1.184
   [GL0501] MGDG(16:1(7Z)/16:1(7Z)) + [GL0501] MGDG(18:2(9Z,12Z)_18:3(9Z,12Z,15Z)) → [GL0201] DG(18:2(9Z,12Z)_18:3(9Z,12Z,15Z)) + [GL0501] DGDG(16:1(7Z)/16:1(7Z))  (chloroplastMembrane)
   Genes: SFR2

36. phytyl ester synthase, EC 2.3.1.-
   [FA0706] 18:1(9Z)-acp [Oleoyl-(acyl-carrier-protein)] [chloroplast] + [GL0201] DG(18:2(9Z,12Z)_18:3(9Z,12Z,15Z)) [chloroplastMembrane] → holo-[acyl-carrier-protein] [chloroplast] + [GL0301] TG(18:1(9Z)_18:2(9Z,12Z)_18:3(9Z,12Z,15Z)) [plastoglobuli]
   Genes: PES1 or PES2

37. phytyl ester synthase, EC 2.3.1.-
   [FA0705] CoA 18:2(9Z,12Z) [Linoleoyl-CoA] [chloroplastMembrane] + [GL0201] DG(18:2(9Z,12Z)_18:3(9Z,12Z,15Z)) [chloroplastMembrane] → CoA [chloroplast] + [GL0301] TG(18:2(9Z,12Z)_18:2(9Z,12Z)_18:3(9Z,12Z,15Z)) [plastoglobuli]
   Genes: PES1 or PES2

38. phytyl ester synthase, EC 2.3.1.-
   [FA0705] CoA 18:3(9Z,12Z,15Z) [Linolenoyl-CoA] [chloroplastMembrane] + [GL0201] DG(18:2(9Z,12Z)_18:3(9Z,12Z,15Z)) [chloroplastMembrane] → CoA [chloroplast] + [GL0301] TG(18:2(9Z,12Z)_18:3(9Z,12Z,15Z)_18:3(9Z,12Z,15Z)) [plastoglobuli]
   Genes: PES1 or PES2

39. phytyl ester synthase, EC 2.3.1.-
   [FA0706] 16:0-acp [Hexadecanoyl-[acyl-carrier-protein]] [chloroplast] + [GL0201] DG(18:2(9Z,12Z)_18:3(9Z,12Z,15Z)) [chloroplastMembrane] → holo-[acyl-carrier-protein] [chloroplast] + [GL0301] TG(16:0_18:2(9Z,12Z)_18:3(9Z,12Z,15Z)) [plastoglobuli]
   Genes: PES1 or PES2

40. phytyl ester synthase, EC 2.3.1.-
   [FA0705] CoA 16:1(7Z) [cis-hexadec-7-enoyl-CoA] [chloroplastMembrane] + [GL0201] DG(18:2(9Z,12Z)_18:3(9Z,12Z,15Z)) [chloroplastMembrane] → CoA [chloroplast] + [GL0301] TG(16:1(7Z)_18:2(9Z,12Z)_18:3(9Z,12Z,15Z)) [plastoglobuli]
   Genes: PES1 or PES2

41. phytyl ester synthase, EC 2.3.1.-
   [FA0705] CoA 16:2(7Z,10Z) [(7Z,10Z)-Hexadecadienoyl-CoA] [chloroplastMembrane] + [GL0201] DG(18:2(9Z,12Z)_18:3(9Z,12Z,15Z)) [chloroplastMembrane] → CoA [chloroplast] + [GL0301] TG(16:2(7Z,10Z)_18:2(9Z,12Z)_18:3(9Z,12Z,15Z)) [plastoglobuli]
   Genes: PES1 or PES2

42. phytyl ester synthase, EC 2.3.1.-
   [FA0705] CoA 16:3(7Z,10Z,13Z) [(7Z,10Z,13Z)-Hexadecatrienoyl-CoA] [chloroplastMembrane] + [GL0201] DG(18:2(9Z,12Z)_18:3(9Z,12Z,15Z)) [chloroplastMembrane] → CoA [chloroplast] + [GL0301] TG(16:3(7Z,10Z,13Z)_18:2(9Z,12Z)_18:3(9Z,12Z,15Z)) [plastoglobuli]
   Genes: PES1 or PES2

43. phytyl ester synthase, EC 2.3.1.-
   [FA0706] 18:0-acp [Stearoyl-(acyl-carrier-protein)] [chloroplast] + [GL0201] DG(18:2(9Z,12Z)_18:3(9Z,12Z,15Z)) [chloroplastMembrane] → holo-[acyl-carrier-protein] [chloroplast] + [GL0301] TG(18:2(9Z,12Z)/18:3(9Z,12Z,15Z)/18:0) [plastoglobuli]
   Genes: PES1 or PES2

44. galactolipid galactosyltransferase, EC 2.4.1.184
   [GL0501] MGDG(16:1(7Z)/16:1(7Z)) + [GL0501] MGDG(18:3(9Z,12Z,15Z)/18:3(9Z,12Z,15Z)) → [GL0201] DG(18:3(9Z,12Z,15Z)/18:3(9Z,12Z,15Z)) + [GL0501] DGDG(16:1(7Z)/16:1(7Z))  (chloroplastMembrane)
   Genes: SFR2

45. phytyl ester synthase, EC 2.3.1.-
   [FA0706] 18:1(9Z)-acp [Oleoyl-(acyl-carrier-protein)] [chloroplast] + [GL0201] DG(18:3(9Z,12Z,15Z)/18:3(9Z,12Z,15Z)) [chloroplastMembrane] → holo-[acyl-carrier-protein] [chloroplast] + [GL0301] TG(18:3(9Z,12Z,15Z)/18:3(9Z,12Z,15Z)/18:1(9Z)) [plastoglobuli]
   Genes: PES1 or PES2

46. phytyl ester synthase, EC 2.3.1.-
   [FA0705] CoA 18:2(9Z,12Z) [Linoleoyl-CoA] [chloroplastMembrane] + [GL0201] DG(18:3(9Z,12Z,15Z)/18:3(9Z,12Z,15Z)) [chloroplastMembrane] → CoA [chloroplast] + [GL0301] TG(18:2(9Z,12Z)_18:3(9Z,12Z,15Z)_18:3(9Z,12Z,15Z)) [plastoglobuli]
   Genes: PES1 or PES2

47. phytyl ester synthase, EC 2.3.1.-
   [FA0705] CoA 18:3(9Z,12Z,15Z) [Linolenoyl-CoA] [chloroplastMembrane] + [GL0201] DG(18:3(9Z,12Z,15Z)/18:3(9Z,12Z,15Z)) [chloroplastMembrane] → CoA [chloroplast] + [GL0301] TG(18:3(9Z,12Z,15Z)/18:3(9Z,12Z,15Z)/18:3(9Z,12Z,15Z)) [plastoglobuli]
   Genes: PES1 or PES2

48. phytyl ester synthase, EC 2.3.1.-
   [FA0706] 16:0-acp [Hexadecanoyl-[acyl-carrier-protein]] [chloroplast] + [GL0201] DG(18:3(9Z,12Z,15Z)/18:3(9Z,12Z,15Z)) [chloroplastMembrane] → holo-[acyl-carrier-protein] [chloroplast] + [GL0301] TG(16:0_18:3(9Z,12Z,15Z)_18:3(9Z,12Z,15Z)) [plastoglobuli]
   Genes: PES1 or PES2

49. phytyl ester synthase, EC 2.3.1.-
   [FA0705] CoA 16:1(7Z) [cis-hexadec-7-enoyl-CoA] [chloroplastMembrane] + [GL0201] DG(18:3(9Z,12Z,15Z)/18:3(9Z,12Z,15Z)) [chloroplastMembrane] → CoA [chloroplast] + [GL0301] TG(18:3(9Z,12Z,15Z)/18:3(9Z,12Z,15Z)/16:1(7Z)) [plastoglobuli]
   Genes: PES1 or PES2

50. phytyl ester synthase, EC 2.3.1.-
   [FA0705] CoA 16:2(7Z,10Z) [(7Z,10Z)-Hexadecadienoyl-CoA] [chloroplastMembrane] + [GL0201] DG(18:3(9Z,12Z,15Z)/18:3(9Z,12Z,15Z)) [chloroplastMembrane] → CoA [chloroplast] + [GL0301] TG(16:2(7Z,10Z)_18:3(9Z,12Z,15Z)_18:3(9Z,12Z,15Z)) [plastoglobuli]
   Genes: PES1 or PES2

51. phytyl ester synthase, EC 2.3.1.-
   [FA0705] CoA 16:3(7Z,10Z,13Z) [(7Z,10Z,13Z)-Hexadecatrienoyl-CoA] [chloroplastMembrane] + [GL0201] DG(18:3(9Z,12Z,15Z)/18:3(9Z,12Z,15Z)) [chloroplastMembrane] → CoA [chloroplast] + [GL0301] TG(16:3(7Z,10Z,13Z)_18:3(9Z,12Z,15Z)_18:3(9Z,12Z,15Z)) [plastoglobuli]
   Genes: PES1 or PES2

52. phytyl ester synthase, EC 2.3.1.-
   [FA0706] 18:0-acp [Stearoyl-(acyl-carrier-protein)] [chloroplast] + [GL0201] DG(18:3(9Z,12Z,15Z)/18:3(9Z,12Z,15Z)) [chloroplastMembrane] → holo-[acyl-carrier-protein] [chloroplast] + [GL0301] TG(18:3(9Z,12Z,15Z)/18:3(9Z,12Z,15Z)/18:0) [plastoglobuli]
   Genes: PES1 or PES2

53. galactolipid galactosyltransferase, EC 2.4.1.184
   [GL0501] MGDG(16:1(7Z)/16:2(7Z,10Z)) + [GL0501] MGDG(18:2(9Z,12Z)_18:3(9Z,12Z,15Z)) → [GL0201] DG(16:1(7Z)_16:2(7Z,10Z)) + [GL0501] DGDG(18:2(9Z,12Z)_18:3(9Z,12Z,15Z))  (chloroplastMembrane)
   Genes: SFR2

54. phytyl ester synthase, EC 2.3.1.-
   [FA0705] CoA 18:2(9Z,12Z) [Linoleoyl-CoA] [chloroplastMembrane] + [GL0201] DG(16:1(7Z)_16:2(7Z,10Z)) [chloroplastMembrane] → CoA [chloroplast] + [GL0301] TG(16:1(7Z)_16:2(7Z,10Z)_18:2(9Z,12Z)) [plastoglobuli]
   Genes: PES1 or PES2

55. phytyl ester synthase, EC 2.3.1.-
   [FA0705] CoA 18:3(9Z,12Z,15Z) [Linolenoyl-CoA] [chloroplastMembrane] + [GL0201] DG(16:1(7Z)_16:2(7Z,10Z)) [chloroplastMembrane] → CoA [chloroplast] + [GL0301] TG(16:1(7Z)_16:2(7Z,10Z)_18:3(9Z,12Z,15Z)) [plastoglobuli]
   Genes: PES1 or PES2

56. phytyl ester synthase, EC 2.3.1.-
   [FA0705] CoA 16:1(7Z) [cis-hexadec-7-enoyl-CoA] [chloroplastMembrane] + [GL0201] DG(16:1(7Z)_16:2(7Z,10Z)) [chloroplastMembrane] → CoA [chloroplast] + [GL0301] TG(16:1(7Z)_16:1(7Z)_16:2(7Z,10Z)) [plastoglobuli]
   Genes: PES1 or PES2

57. phytyl ester synthase, EC 2.3.1.-
   [FA0706] 16:0-acp [Hexadecanoyl-[acyl-carrier-protein]] [chloroplast] + [GL0201] DG(16:1(7Z)_16:2(7Z,10Z)) [chloroplastMembrane] → holo-[acyl-carrier-protein] [chloroplast] + [GL0301] TG(16:0_16:1(7Z)_16:2(7Z,10Z)) [plastoglobuli]
   Genes: PES1 or PES2

58. phytyl ester synthase, EC 2.3.1.-
   [FA0705] CoA 16:2(7Z,10Z) [(7Z,10Z)-Hexadecadienoyl-CoA] [chloroplastMembrane] + [GL0201] DG(16:1(7Z)_16:2(7Z,10Z)) [chloroplastMembrane] → CoA [chloroplast] + [GL0301] TG(16:1(7Z)_16:2(7Z,10Z)_16:2(7Z,10Z)) [plastoglobuli]
   Genes: PES1 or PES2

59. phytyl ester synthase, EC 2.3.1.-
   [FA0705] CoA 16:3(7Z,10Z,13Z) [(7Z,10Z,13Z)-Hexadecatrienoyl-CoA] [chloroplastMembrane] + [GL0201] DG(16:1(7Z)_16:2(7Z,10Z)) [chloroplastMembrane] → CoA [chloroplast] + [GL0301] TG(16:1(7Z)_16:2(7Z,10Z)_16:3(7Z,10Z,13Z)) [plastoglobuli]
   Genes: PES1 or PES2

60. phytyl ester synthase, EC 2.3.1.-
   [FA0706] 18:0-acp [Stearoyl-(acyl-carrier-protein)] [chloroplast] + [GL0201] DG(16:1(7Z)_16:2(7Z,10Z)) [chloroplastMembrane] → holo-[acyl-carrier-protein] [chloroplast] + [GL0301] TG(16:1(7Z)/16:2(7Z,10Z)/18:0) [plastoglobuli]
   Genes: PES1 or PES2

61. phytyl ester synthase, EC 2.3.1.-
   [FA0706] 18:1(9Z)-acp [Oleoyl-(acyl-carrier-protein)] [chloroplast] + [GL0201] DG(16:1(7Z)_16:2(7Z,10Z)) [chloroplastMembrane] → holo-[acyl-carrier-protein] [chloroplast] + [GL0301] TG(16:1(7Z)_16:2(7Z,10Z)_18:1(9Z)) [plastoglobuli]
   Genes: PES1 or PES2

62. galactolipid galactosyltransferase, EC 2.4.1.184
   [GL0501] MGDG(16:1(7Z)/16:2(7Z,10Z)) + [GL0501] MGDG(18:3(9Z,12Z,15Z)/18:3(9Z,12Z,15Z)) → [GL0201] DG(16:1(7Z)_16:2(7Z,10Z)) + [GL0501] DGDG(18:3(9Z,12Z,15Z)/18:3(9Z,12Z,15Z))  (chloroplastMembrane)
   Genes: SFR2

63. galactolipid galactosyltransferase, EC 2.4.1.184
   [GL0501] MGDG(16:1(7Z)/16:2(7Z,10Z)) + [GL0501] MGDG(18:3(9Z,12Z,15Z)/16:2(7Z,10Z)), prokaryotic → [GL0201] DG(16:1(7Z)_16:2(7Z,10Z)) + [GL0501] DGDG(18:3(9Z,12Z,15Z)/16:2(7Z,10Z)), prokaryotic  (chloroplastMembrane)
   Genes: SFR2

64. galactolipid galactosyltransferase, EC 2.4.1.184
   [GL0501] MGDG(16:1(7Z)/16:2(7Z,10Z)) + [GL0501] MGDG(18:3(9Z,12Z,15Z)/16:3(7Z,10Z,13Z)), prokaryotic → [GL0201] DG(16:1(7Z)_16:2(7Z,10Z)) + [GL0501] DGDG(18:3(9Z,12Z,15Z)/16:3(7Z,10Z,13Z)), prokaryotic  (chloroplastMembrane)
   Genes: SFR2

65. galactolipid galactosyltransferase, EC 2.4.1.184
   [GL0501] MGDG(16:1(7Z)/16:2(7Z,10Z)) + [GL0501] MGDG(18:2(9Z,12Z)_18:3(9Z,12Z,15Z)) → [GL0201] DG(18:2(9Z,12Z)_18:3(9Z,12Z,15Z)) + [GL0501] DGDG(16:1(7Z)_16:2(7Z,10Z))  (chloroplastMembrane)
   Genes: SFR2

66. galactolipid galactosyltransferase, EC 2.4.1.184
   [GL0501] MGDG(16:0/16:0) + [GL0501] MGDG(18:3(9Z,12Z,15Z)/18:3(9Z,12Z,15Z)) → [GL0201] DG(16:0/16:0) + [GL0501] DGDG(18:3(9Z,12Z,15Z)/18:3(9Z,12Z,15Z))  (chloroplastMembrane)
   Genes: SFR2

67. galactolipid galactosyltransferase, EC 2.4.1.184
   [GL0501] MGDG(16:1(7Z)/16:2(7Z,10Z)) + [GL0501] MGDG(18:3(9Z,12Z,15Z)/18:3(9Z,12Z,15Z)) → [GL0201] DG(18:3(9Z,12Z,15Z)/18:3(9Z,12Z,15Z)) + [GL0501] DGDG(16:1(7Z)_16:2(7Z,10Z))  (chloroplastMembrane)
   Genes: SFR2

68. galactolipid galactosyltransferase, EC 2.4.1.184
   [GL0501] MGDG(16:2(7Z,10Z)/16:2(7Z,10Z)) + [GL0501] MGDG(18:2(9Z,12Z)_18:3(9Z,12Z,15Z)) → [GL0201] DG(16:2(7Z,10Z)/16:2(7Z,10Z)) + [GL0501] DGDG(18:2(9Z,12Z)_18:3(9Z,12Z,15Z))  (chloroplastMembrane)
   Genes: SFR2

69. phytyl ester synthase, EC 2.3.1.-
   [FA0706] 18:1(9Z)-acp [Oleoyl-(acyl-carrier-protein)] [chloroplast] + [GL0201] DG(16:2(7Z,10Z)/16:2(7Z,10Z)) [chloroplastMembrane] → holo-[acyl-carrier-protein] [chloroplast] + [GL0301] TG(16:2(7Z,10Z)_16:2(7Z,10Z)_18:1(9Z)) [plastoglobuli]
   Genes: PES1 or PES2

70. phytyl ester synthase, EC 2.3.1.-
   [FA0705] CoA 18:2(9Z,12Z) [Linoleoyl-CoA] [chloroplastMembrane] + [GL0201] DG(16:2(7Z,10Z)/16:2(7Z,10Z)) [chloroplastMembrane] → CoA [chloroplast] + [GL0301] TG(16:2(7Z,10Z)_16:2(7Z,10Z)_18:2(9Z,12Z)) [plastoglobuli]
   Genes: PES1 or PES2

71. phytyl ester synthase, EC 2.3.1.-
   [FA0705] CoA 18:3(9Z,12Z,15Z) [Linolenoyl-CoA] [chloroplastMembrane] + [GL0201] DG(16:2(7Z,10Z)/16:2(7Z,10Z)) [chloroplastMembrane] → CoA [chloroplast] + [GL0301] TG(16:2(7Z,10Z)_16:2(7Z,10Z)_18:3(9Z,12Z,15Z)) [plastoglobuli]
   Genes: PES1 or PES2

72. phytyl ester synthase, EC 2.3.1.-
   [FA0705] CoA 16:1(7Z) [cis-hexadec-7-enoyl-CoA] [chloroplastMembrane] + [GL0201] DG(16:2(7Z,10Z)/16:2(7Z,10Z)) [chloroplastMembrane] → CoA [chloroplast] + [GL0301] TG(16:1(7Z)_16:2(7Z,10Z)_16:2(7Z,10Z)) [plastoglobuli]
   Genes: PES1 or PES2

73. phytyl ester synthase, EC 2.3.1.-
   [FA0705] CoA 16:2(7Z,10Z) [(7Z,10Z)-Hexadecadienoyl-CoA] [chloroplastMembrane] + [GL0201] DG(16:2(7Z,10Z)/16:2(7Z,10Z)) [chloroplastMembrane] → CoA [chloroplast] + [GL0301] TG(16:2(7Z,10Z)/16:2(7Z,10Z)/16:2(7Z,10Z)) [plastoglobuli]
   Genes: PES1 or PES2

74. phytyl ester synthase, EC 2.3.1.-
   [FA0706] 16:0-acp [Hexadecanoyl-[acyl-carrier-protein]] [chloroplast] + [GL0201] DG(16:2(7Z,10Z)/16:2(7Z,10Z)) [chloroplastMembrane] → holo-[acyl-carrier-protein] [chloroplast] + [GL0301] TG(16:2(7Z,10Z)/16:2(7Z,10Z)/16:0) [plastoglobuli]
   Genes: PES1 or PES2

75. phytyl ester synthase, EC 2.3.1.-
   [FA0705] CoA 16:3(7Z,10Z,13Z) [(7Z,10Z,13Z)-Hexadecatrienoyl-CoA] [chloroplastMembrane] + [GL0201] DG(16:2(7Z,10Z)/16:2(7Z,10Z)) [chloroplastMembrane] → CoA [chloroplast] + [GL0301] TG(16:2(7Z,10Z)_16:2(7Z,10Z)_16:3(7Z,10Z,13Z)) [plastoglobuli]
   Genes: PES1 or PES2

76. phytyl ester synthase, EC 2.3.1.-
   [FA0706] 18:0-acp [Stearoyl-(acyl-carrier-protein)] [chloroplast] + [GL0201] DG(16:2(7Z,10Z)/16:2(7Z,10Z)) [chloroplastMembrane] → holo-[acyl-carrier-protein] [chloroplast] + [GL0301] TG(16:2(7Z,10Z)/16:2(7Z,10Z)/18:0) [plastoglobuli]
   Genes: PES1 or PES2

77. galactolipid galactosyltransferase, EC 2.4.1.184
   [GL0501] MGDG(16:2(7Z,10Z)/16:2(7Z,10Z)) + [GL0501] MGDG(18:3(9Z,12Z,15Z)/18:3(9Z,12Z,15Z)) → [GL0201] DG(16:2(7Z,10Z)/16:2(7Z,10Z)) + [GL0501] DGDG(18:3(9Z,12Z,15Z)/18:3(9Z,12Z,15Z))  (chloroplastMembrane)
   Genes: SFR2

78. galactolipid galactosyltransferase, EC 2.4.1.184
   [GL0501] MGDG(16:2(7Z,10Z)/16:2(7Z,10Z)) + [GL0501] MGDG(18:3(9Z,12Z,15Z)/16:2(7Z,10Z)), prokaryotic → [GL0201] DG(16:2(7Z,10Z)/16:2(7Z,10Z)) + [GL0501] DGDG(18:3(9Z,12Z,15Z)/16:2(7Z,10Z)), prokaryotic  (chloroplastMembrane)
   Genes: SFR2

79. galactolipid galactosyltransferase, EC 2.4.1.184
   [GL0501] MGDG(16:2(7Z,10Z)/16:2(7Z,10Z)) + [GL0501] MGDG(18:3(9Z,12Z,15Z)/16:3(7Z,10Z,13Z)), prokaryotic → [GL0201] DG(16:2(7Z,10Z)/16:2(7Z,10Z)) + [GL0501] DGDG(18:3(9Z,12Z,15Z)/16:3(7Z,10Z,13Z)), prokaryotic  (chloroplastMembrane)
   Genes: SFR2

80. galactolipid galactosyltransferase, EC 2.4.1.184
   [GL0501] MGDG(16:2(7Z,10Z)/16:2(7Z,10Z)) + [GL0501] MGDG(18:2(9Z,12Z)_18:3(9Z,12Z,15Z)) → [GL0201] DG(18:2(9Z,12Z)_18:3(9Z,12Z,15Z)) + [GL0501] DGDG(16:2(7Z,10Z)/16:2(7Z,10Z))  (chloroplastMembrane)
   Genes: SFR2

81. galactolipid galactosyltransferase, EC 2.4.1.184
   [GL0501] MGDG(16:2(7Z,10Z)/16:2(7Z,10Z)) + [GL0501] MGDG(18:3(9Z,12Z,15Z)/18:3(9Z,12Z,15Z)) → [GL0201] DG(18:3(9Z,12Z,15Z)/18:3(9Z,12Z,15Z)) + [GL0501] DGDG(16:2(7Z,10Z)/16:2(7Z,10Z))  (chloroplastMembrane)
   Genes: SFR2

82. galactolipid galactosyltransferase, EC 2.4.1.184
   [GL0501] MGDG(16:2(7Z,10Z)/16:3(7Z,10Z,13Z)) + [GL0501] MGDG(18:2(9Z,12Z)_18:3(9Z,12Z,15Z)) → [GL0201] DG(16:2(7Z,10Z)/16:3(7Z,10Z,13Z)) + [GL0501] DGDG(18:2(9Z,12Z)_18:3(9Z,12Z,15Z))  (chloroplastMembrane)
   Genes: SFR2

83. phytyl ester synthase, EC 2.3.1.-
   [FA0706] 18:1(9Z)-acp [Oleoyl-(acyl-carrier-protein)] [chloroplast] + [GL0201] DG(16:2(7Z,10Z)/16:3(7Z,10Z,13Z)) [chloroplastMembrane] → holo-[acyl-carrier-protein] [chloroplast] + [GL0301] TG(16:2(7Z,10Z)_16:3(7Z,10Z,13Z)_18:1(9Z)) [plastoglobuli]
   Genes: PES1 or PES2

84. phytyl ester synthase, EC 2.3.1.-
   [FA0705] CoA 18:2(9Z,12Z) [Linoleoyl-CoA] [chloroplastMembrane] + [GL0201] DG(16:2(7Z,10Z)/16:3(7Z,10Z,13Z)) [chloroplastMembrane] → CoA [chloroplast] + [GL0301] TG(16:2(7Z,10Z)_16:3(7Z,10Z,13Z)_18:2(9Z,12Z)) [plastoglobuli]
   Genes: PES1 or PES2

85. phytyl ester synthase, EC 2.3.1.-
   [FA0705] CoA 18:3(9Z,12Z,15Z) [Linolenoyl-CoA] [chloroplastMembrane] + [GL0201] DG(16:2(7Z,10Z)/16:3(7Z,10Z,13Z)) [chloroplastMembrane] → CoA [chloroplast] + [GL0301] TG(16:2(7Z,10Z)_16:3(7Z,10Z,13Z)_18:3(9Z,12Z,15Z)) [plastoglobuli]
   Genes: PES1 or PES2

86. phytyl ester synthase, EC 2.3.1.-
   [FA0705] CoA 16:1(7Z) [cis-hexadec-7-enoyl-CoA] [chloroplastMembrane] + [GL0201] DG(16:2(7Z,10Z)/16:3(7Z,10Z,13Z)) [chloroplastMembrane] → CoA [chloroplast] + [GL0301] TG(16:1(7Z)_16:2(7Z,10Z)_16:3(7Z,10Z,13Z)) [plastoglobuli]
   Genes: PES1 or PES2

87. phytyl ester synthase, EC 2.3.1.-
   [FA0705] CoA 16:2(7Z,10Z) [(7Z,10Z)-Hexadecadienoyl-CoA] [chloroplastMembrane] + [GL0201] DG(16:2(7Z,10Z)/16:3(7Z,10Z,13Z)) [chloroplastMembrane] → CoA [chloroplast] + [GL0301] TG(16:2(7Z,10Z)_16:2(7Z,10Z)_16:3(7Z,10Z,13Z)) [plastoglobuli]
   Genes: PES1 or PES2

88. phytyl ester synthase, EC 2.3.1.-
   [FA0706] 16:0-acp [Hexadecanoyl-[acyl-carrier-protein]] [chloroplast] + [GL0201] DG(16:2(7Z,10Z)/16:3(7Z,10Z,13Z)) [chloroplastMembrane] → holo-[acyl-carrier-protein] [chloroplast] + [GL0301] TG(16:2(7Z,10Z)/16:3(7Z,10Z,13Z)/16:0) [plastoglobuli]
   Genes: PES1 or PES2

89. phytyl ester synthase, EC 2.3.1.-
   [FA0705] CoA 16:3(7Z,10Z,13Z) [(7Z,10Z,13Z)-Hexadecatrienoyl-CoA] [chloroplastMembrane] + [GL0201] DG(16:2(7Z,10Z)/16:3(7Z,10Z,13Z)) [chloroplastMembrane] → CoA [chloroplast] + [GL0301] TG(16:2(7Z,10Z)/16:3(7Z,10Z,13Z)/16:3(7Z,10Z,13Z)) [plastoglobuli]
   Genes: PES1 or PES2

90. phytyl ester synthase, EC 2.3.1.-
   [FA0706] 18:0-acp [Stearoyl-(acyl-carrier-protein)] [chloroplast] + [GL0201] DG(16:2(7Z,10Z)/16:3(7Z,10Z,13Z)) [chloroplastMembrane] → holo-[acyl-carrier-protein] [chloroplast] + [GL0301] TG(16:2(7Z,10Z)/16:3(7Z,10Z,13Z)/18:0) [plastoglobuli]
   Genes: PES1 or PES2

Subsystem: lipid remodeling, cold stress